Transport Outer Membrane Porin in an organism or community that the file does not name
Subsystem of iUMN146_1321 (pascalaldo/bigg_models_data), a genome-scale metabolic model of an organism or community that the file does not name. It holds 20 reactions and 5 genes.

1. deoxyribose transport via diffusion extracellular to periplasm
   2-Deoxy-D-ribose [extracellular space] <=> 2-Deoxy-D-ribose [periplasm]
   Genes: UM146_16010 or UM146_10035 or UM146_05725

2. 3 Phospho D glycerate transport via diffusion extracellular to periplasm
   3-Phospho-D-glycerate [extracellular space] <=> 3-Phospho-D-glycerate [periplasm]
   Genes: UM146_16010 or UM146_10035 or UM146_05725

3. Salmochelin SX via diffusion extracellular to periplasm
   Salmochelin-SX [extracellular space] <=> Salmochelin-SX [periplasm]
   Genes: UM146_16010 or UM146_10035 or UM146_05725

4. citrate transport via diffusion extracellular to periplasm
   Isocitrate [extracellular space] <=> Isocitrate [periplasm]
   Genes: UM146_16010 or UM146_10035 or UM146_05725

5. L cystine transport via diffusion extracellular to periplasm
   L-Cystine [extracellular space] <=> L-Cystine [periplasm]
   Genes: UM146_16010 or UM146_10035 or UM146_05725

6. Oxaloacetate transport via diffusion extracellular to periplasm, EC 5.3.2.2
   Oxaloacetate [extracellular space] <=> Oxaloacetate [periplasm]
   Genes: UM146_10035 or UM146_16010 or UM146_05725

7. Tetrathionate transport via diffusion extracellular to periplasm
   Tetrathionate [extracellular space] <=> Tetrathionate [periplasm]
   Genes: UM146_16010 or UM146_10035 or UM146_05725

8. D Tagatose transport via diffusion extracellular to periplasm
   D-Tagatose [extracellular space] <=> D-Tagatose [periplasm]
   Genes: UM146_16010 or UM146_10035 or UM146_05725

9. cisaconitat transport via diffusion extracellular to periplasm
   cis-Aconitate [extracellular space] <=> cis-Aconitate [periplasm]
   Genes: UM146_16010 or UM146_10035 or UM146_05725

10. Aminoimidazole riboside transport via diffusion extracellular to periplasm
   Aminoimidazole-riboside [extracellular space] <=> Aminoimidazole-riboside [periplasm]
   Genes: UM146_16010 or UM146_10035 or UM146_05725

11. AEP transport via diffusion extracellular to periplasm
   2-Aminoethylphosphonate [extracellular space] <=> 2-Aminoethylphosphonate [periplasm]
   Genes: UM146_16010 or UM146_10035 or UM146_05725

12. D Glycerate 2 phosphate transport via diffusion extracellular to periplasm
   D-Glycerate-2-phosphate [extracellular space] <=> D-Glycerate-2-phosphate [periplasm]
   Genes: UM146_16010 or UM146_10035 or UM146_05725

13. Formamide transport via diffusion extracellular to periplasm
   Formamide [extracellular space] <=> Formamide [periplasm]
   Genes: UM146_16010 or UM146_10035 or UM146_05725

14. cellobiose transport transport via diffusion extracellular to periplasm
   cellobiose [extracellular space] <=> Cellobiose [periplasm]
   Genes: UM146_16010 or UM146_12900 or UM146_10035 or UM146_05725

15. cellobiose transport via permease
   Cellobiose [periplasm] => Cellobiose [cytosol]
   Genes: UM146_09350

16. 3 hydroxyphenylacetic acid transport via diffusion extracellular to periplasm
   3 Hydroxyphenylacetic acid [extracellular space] <=> 3 Hydroxyphenylacetic acid [periplasm]
   Genes: UM146_16010 or UM146_12900 or UM146_10035 or UM146_05725

17. D Galactosamine transport transport via diffusion extracellular to periplasm
   D Galactosamine [extracellular space] <=> D Galactosamine [periplasm]
   Genes: UM146_16010 or UM146_12900 or UM146_10035 or UM146_05725

18. Salicin transport transport via diffusion extracellular to periplasm
   Salicin [extracellular space] <=> Salicin [periplasm]
   Genes: UM146_16010 or UM146_12900 or UM146_10035 or UM146_05725

19. Salicin transport via permease
   Salicin [periplasm] => Salicin [cytosol]
   Genes: UM146_09350

20. raffinose transport transport via diffusion extracellular to periplasm
   Raffinose [extracellular space] <=> Raffinose [periplasm]
   Genes: UM146_16010 or UM146_12900 or UM146_10035 or UM146_05725